One subsystem of AGORA2 Lactobacillus ruminis SPM0211, a genome-scale metabolic model of Lactobacillus ruminis SPM0211, version 2.01: 22 reactions and 16 genes.
Reactions are grouped by the subsystem they have in other AGORA2 strains.

reaction | equation | compartment | EC | gene rule | PMID
Carbamoyl-Phosphate Synthase (Glutamine-Hydrolysing) | 2 ATP + L-glutamine + H2O + Bicarbonate -> 2 ADP + Carbamoyl phosphate + L-glutamate + 2 H+ + phosphate | cytoplasm | 6.3.5.5 | 1040964.3.281_1.peg or 1040964.3.282_4.peg | -
aspartate carbamoyltransferase | L-aspartate + Carbamoyl phosphate -> N-Carbamoyl-L-aspartate + H+ + phosphate | cytoplasm | 2.1.3.2 | 1040964.3.284_5.peg | -
Dihydroorotase | (S)-dihydroorotate + H2O <-> N-Carbamoyl-L-aspartate + H+ | cytoplasm | 3.5.2.3 | 1040964.3.283_6.peg | -
CTP Synthase (Glutamine) | ATP + L-glutamine + H2O + UTP -> ADP + CTP + L-glutamate + 2 H+ + phosphate | cytoplasm | 6.3.4.2 | 1040964.3.1942_19.peg | -
Fumarate dependent DHORD | (S)-dihydroorotate + Fumarate -> Orotate + Succinate | cytoplasm | 1.3.98.1 | 1040964.3.280_9.peg | -
Orotidine-5-phosphate pyrophosphate phosphoribosyltransferase | Orotate + 5-Phospho-alpha-D-ribose 1-diphosphate -> Orotidine 5-phosphate + Diphosphate | cytoplasm | 2.4.2.10 | 1040964.3.278_13.peg | -
Orotidine-5-Phosphate Decarboxylase | H+ + Orotidine 5-phosphate -> CO2 + UMP | cytoplasm | 4.1.1.23 | 1040964.3.279_14.peg | -
Uridine Kinase (ATP:Uridine) | ATP + Uridine -> ADP + H+ + UMP | cytoplasm | 2.7.1.213, 2.7.1.48 | LRU_RS02155 or WP_003694164.1 | -
cytidine kinase (dCTP:Cytidine) | Cytidine + dCTP -> CMP + dCDP + H+ | cytoplasm | 2.7.1.48 | LRU_RS02155 | -
cytidine kinase (dUTP:Cytidine) | Cytidine + dUTP -> CMP + dUDP + H+ | cytoplasm | 2.7.1.48 | LRU_RS02155 | -
cytidine kinase (dATP:Cytidine) | Cytidine + dATP -> CMP + dADP + H+ | cytoplasm | 2.7.1.48 | LRU_RS02155 | -
cytidine kinase (dGTP:Cytidine) | Cytidine + dGTP -> CMP + dGDP + H+ | cytoplasm | 2.7.1.48 | LRU_RS02155 | -
cytidine kinase (dTTP:Cytidine) | Cytidine + dTTP -> CMP + dTDP + H+ | cytoplasm | 2.7.1.48 | LRU_RS02155 | -
uridine kinase (GTP:Uridine) | GTP + Uridine -> GDP + H+ + UMP | cytoplasm | 2.7.1.48 | LRU_RS02155 or WP_003694164.1 | -
uridine kinase (ITP:Uridine) | ITP(3-) + Uridine -> H+ + IDP(3-) + UMP | cytoplasm | 2.7.1.48 | LRU_RS02155 or WP_003694164.1 | -
uridine kinase (UTP:Uridine) | Uridine + UTP -> H+ + UDP + UMP | cytoplasm | 2.7.1.48 | LRU_RS02155 | -
uridine kinase (dCTP:Uridine) | dCTP + Uridine -> dCDP + H+ + UMP | cytoplasm | 2.7.1.48 | LRU_RS02155 | -
uridine kinase (dUTP:Uridine) | dUTP + Uridine -> dUDP + H+ + UMP | cytoplasm | 2.7.1.48 | LRU_RS02155 | -
uridine kinase (dATP:Uridine) | dATP + Uridine -> dADP + H+ + UMP | cytoplasm | 2.7.1.48 | LRU_RS02155 | -
uridine kinase (dGTP:Uridine) | dGTP + Uridine -> dGDP + H+ + UMP | cytoplasm | 2.7.1.48 | LRU_RS02155 | -
uridine kinase (dTTP:Uridine) | dTTP + Uridine -> dTDP + H+ + UMP | cytoplasm | 2.7.1.48 | LRU_RS02155 | -
yUMP synthetase | alpha-D-Ribose 5-phosphate + uracil <-> H2O + Pseudouridine 5-phosphate | cytoplasm | 4.2.1.70 | (LRU_RS10135 and LRU_RS01060) or (unknown gene and LRU_RS03500 and (WP_003694193.1 or LRU_RS02240) and unknown gene and LRU_RS01425 and unknown gene) | -

Subsystem: Pyrimidine synthesis